One subsystem of KBase model GCF_000325745.1, a genome-scale metabolic model of Liberibacter crescens BT-1: 9 reactions and 5 genes.
The model file names no subsystems; reactions are grouped by the subsystem or pathway that their identifiers have in BiGG, VMH, KEGG or MetaCyc, so a group may be only a fragment of its pathway.

1. Nicotinamide amidohydrolase, EC 3.5.1.19, 3.5.1.4
   H2O + Nicotinamide -> NH3 + Niacin  (cytosol)
   Genes: B488_RS03420

2. Nicotinate D-ribonucleotide:diphosphate phosphoribosyltransferase, EC 2.4.2.11
   PPi + Nicotinate ribonucleotide <-> PRPP + Niacin  (cytosol)
   Genes: B488_RS00565

3. Nicotinate-nucleotide:pyrophosphate phosphoribosyltransferase (carboxylating), EC 2.4.2.19
   H+ + PRPP + Quinolinate -> CO2 + PPi + Nicotinate ribonucleotide  (cytosol)

4. ATP:nicotinamide-nucleotide adenylyltransferase, EC 2.7.7.1, 2.7.7.18
   ATP + Nicotinate ribonucleotide <-> PPi + Deamido-NAD  (cytosol)
   Genes: B488_RS05895

5. Deamido-NAD+:L-glutamine amido-ligase (AMP-forming), EC 6.3.5.1
   H2O + ATP + L-Glutamine + Deamido-NAD -> NAD + PPi + AMP + L-Glutamate + 2 H+  (cytosol)
   Genes: B488_RS03950

6. deamido-NAD+:ammonia ligase (AMP-forming), EC 6.3.1.5, 6.3.5.1
   ATP + NH3 + Deamido-NAD -> NAD + PPi + AMP + 2 H+  (cytosol)
   Genes: B488_RS03950

7. ATP:NAD+ 2'-phosphotransferase, EC 2.7.1.23
   ATP + NAD <-> NADP + ADP + H+  (cytosol)
   Genes: B488_RS00355

8. L-aspartate:oxygen oxidoreductase, EC 1.4.3.16
   O2 + L-Aspartate -> H2O2 + H+ + Iminoaspartate  (cytosol)

9. glycerone phosphate:iminosuccinate alkyltransferase (cyclizing), EC 2.5.1.72
   Glycerone-phosphate + Iminoaspartate -> 2 H2O + Phosphate + Quinolinate  (cytosol)

Subsystem: Nicotinate and nicotinamide metabolism